Methionine Metabolism in an organism or community that the file does not name
Subsystem of ModelinRefCondition_adcobhex_c (bgoli/cbmpy-dev), a genome-scale metabolic model of an organism or community that the file does not name. It holds 5 reactions.
The model file names no subsystems; reactions are grouped by the subsystem or pathway that their identifiers have in BiGG, VMH, KEGG or MetaCyc, so a group may be only a fragment of its pathway.

1. homoserine O-trans-acetylase, EC 2.3.1.31
   Acetyl-CoA + L-Homoserine → Coenzyme A + O Acetyl L homoserine  (cytosol)

2. adenosylhomocysteinase, EC 3.3.1.1
   H2O + S-Adenosyl-L-homocysteine → Adenosine + L-Homocysteine  (cytosol)

3. methionine synthase irreversible, EC 2.1.1.13
   L-Homocysteine + 5-Methyltetrahydrofolate → H+ + 5,6,7,8-Tetrahydrofolate + L-Methionine  (cytosol)

4. methionine adenosyltransferase, EC 2.5.1.6
   ATP + H2O + L-Methionine → Diphosphate + Phosphate + S-Adenosyl-L-methionine  (cytosol)

5. cystathionine b-lyase, EC 4.4.1.8
   H2O + L-Cystathionine → Pyruvate + L-Homocysteine + Ammonium  (cytosol)